MEint10152Balanced (celawson87/reverseEcology): Glycine and Serine Utilization|Methionine Biosynthesis|Cysteine Biosynthesis|Methionine Degradation
Organism: an organism or community that the file does not name
3 reactions and 2 genes.

1. L-Serine hydro-lyase (adding homocysteine) (rxn00953), EC 4.2.1.22
   Homocysteine + L-Serine <=> H2O + Cystathionine  (cytoplasm)
   Genes: kb|g.236126.CDS.272

2. L-Cystathionine Lysteine-lyase (deaminating) (rxn00742), EC 4.4.1.1
   H2O + Cystathionine => L-Cysteine + NH3 + 2-Oxobutyrate  (cytoplasm)
   Genes: kb|g.236126.CDS.274

3. L-Cysteine L-homocysteine-lyase (deaminating) (rxn00566), EC 4.1.99.1, 4.4.1.1, 4.4.1.8
   H2O + L-Cysteine => H2S + Pyruvate + NH3  (cytoplasm)
   Genes: kb|g.236126.CDS.274

Genes: kb|g.236126.CDS.272, kb|g.236126.CDS.274